Cardiolipin Biosynthesis CL(i-12:0/i-19:0/i-17:0/i-16:0) (SMP0053532, PW054440)

Organism: Homo sapiens
Category: Disease

Description:
Cardiolipin (CL) is an important component of the inner mitochondrial membrane where it constitutes about 20% of the total lipid composition. It is essential for the optimal function of numerous enzymes that are involved in mitochondrial energy metabolism. (Wikipedia) Cardiolipin biosynthesis occurs mainly in the mitochondria, but there also exists an alternative synthesis route for CDP-diacylglycerol that takes place in the endoplasmic reticulum. This second route may supplement this pathway. All membrane-localized enzymes are coloured dark green in the image. First, dihydroxyacetone phosphate (or glycerone phosphate) from glycolysis is used by the cytosolic enzyme glycerol-3-phosphate dehydrogenase [NAD(+)] to synthesize sn-glycerol 3-phosphate. Second, the mitochondrial outer membrane enzyme glycerol-3-phosphate acyltransferase esterifies an acyl-group to the sn-1 position of sn-glycerol 3-phosphate to form 1-acyl-sn-glycerol 3-phosphate (lysophosphatidic acid or LPA). Third, the enzyme 1-acyl-sn-glycerol-3-phosphate acyltransferase converts LPA into phosphatidic acid (PA or 1,2-diacyl-sn-glycerol 3-phosphate) by esterifying an acyl-group to the sn-2 position of the glycerol backbone. PA is then transferred to the inner mitochondrial membrane to continue cardiolipin synthesis. Fourth, magnesium-dependent phosphatidate cytidylyltransferase catalyzes the conversion of PA into CDP-diacylglycerol. Fifth, CDP-diacylglycerol--glycerol-3-phosphate 3-phosphatidyltransferase synthesizes phosphatidylglycerophosphate (PGP). Sixth, phosphatidylglycerophosphatase and protein-tyrosine phosphatase dephosphorylates PGP to form phosphatidylglycerol (PG). Last, cardiolipin synthase catalyzes the synthesis of cardiolipin by transferring a phosphatidyl group from a second CDP-diacylglycerol to PG. It requires a divalent metal cation cofactor. Newly synthesized cardiolipins undergo remodeling, a process carried out by the enzyme tafazzin. A mutated tafazzin gene disrupts this post-synthetic remodeling and causes Barth syndrome (BTHS), an X-linked human disease (PMID: 16973164). BTHS patients seem to lack acyl specificity and consequently, many potential cardiolipin species can exist (PMID: 16226238).

Reactions and transport:
1. NADH + Dihydroxyacetone phosphate + Hydrogen Ion => NAD + Glycerol 3-phosphate; enzyme: Glycerol-3-phosphate dehydrogenase [NAD(+)], cytoplasmic (GPD1)
2. Isododecanoyl-CoA + Glycerol 3-phosphate => Coenzyme A + LPA(i-12:0/0:0); enzyme: Glycerol-3-phosphate acyltransferase 1, mitochondrial (GPAM)
3. LPA(i-12:0/0:0) + Isononadecanoyl-CoA => Coenzyme A + PA(i-12:0/i-19:0); enzyme: 1-acyl-sn-glycerol-3-phosphate acyltransferase epsilon (AGPAT5)
4. Cytidine triphosphate + PA(i-12:0/i-19:0) => CDP-DG(i-12:0/i-19:0) + Pyrophosphate; enzyme: Phosphatidate cytidylyltransferase 2 (CDS2); EC 2.7.7.41
5. CDP-DG(i-12:0/i-19:0) + Glycerol 3-phosphate => Cytidine monophosphate + PGP(i-12:0/i-19:0); enzyme: CDP-diacylglycerol--glycerol-3-phosphate 3-phosphatidyltransferase, mitochondrial (PGS1); EC 2.7.8.5
6. Water + PGP(i-12:0/i-19:0) => PG(i-12:0/i-19:0) + Phosphate; enzyme: Phosphatidylglycerophosphatase and protein-tyrosine phosphatase 1 (PTPMT1)
7. CDP-DG(i-17:0/i-16:0) + PG(i-12:0/i-19:0) => Cytidine monophosphate + CL(i-12:0/i-19:0/i-17:0/i-16:0); enzyme: Cardiolipin synthase (CRLS1)

Linked pathways:
Glycolysis via Dihydroxyacetone phosphate

Proteins:
Phosphatidate cytidylyltransferase 2 (CDS2, O95674); Cardiolipin synthase (CRLS1, Q9UJA2); CDP-diacylglycerol--glycerol-3-phosphate 3-phosphatidyltransferase, mitochondrial (PGS1, Q32NB8); Glycerol-3-phosphate acyltransferase 1, mitochondrial (GPAM, Q9HCL2); Glycerol-3-phosphate dehydrogenase [NAD(+)], cytoplasmic (GPD1, P21695); Phosphatidylglycerophosphatase and protein-tyrosine phosphatase 1 (PTPMT1, Q8WUK0); 1-acyl-sn-glycerol-3-phosphate acyltransferase epsilon (AGPAT5, Q9NUQ2)

Metabolites:
CDP-DG(i-12:0/i-19:0); CDP-DG(i-17:0/i-16:0); CL(i-12:0/i-19:0/i-17:0/i-16:0); Coenzyme A; Cytidine monophosphate; Cytidine triphosphate; Dihydroxyacetone phosphate; Glycerol 3-phosphate; Hydrogen Ion; Isododecanoyl-CoA; Isononadecanoyl-CoA; LPA(i-12:0/0:0); NAD; NADH; PA(i-12:0/i-19:0); PG(i-12:0/i-19:0); PGP(i-12:0/i-19:0); Phosphate; Pyrophosphate; Water

References:
PMID 16678169, PMID 21173190, PMID 22409430, PMID 18238778, PMID 16460752, PMID 24549054, PMID 7772607, PMID 14702039, PMID 17974005